One subsystem of L_lactis_NZ9000 (DriesClose/Validation-PaRMMoSaHN), a genome-scale metabolic model of an organism or community that the file does not name: 15 reactions and 7 genes.

reaction | equation | compartment | EC | gene rule | PMID
cellobiose glucohydrolase | H2O + CELB => 2 beta-D-Glucose | cytosol | 3.2.1.21 | KDHFCO_01005 or KDHFCO_02295 or KDHFCO_03965 or KDHFCO_05495 or KDHFCO_07585 or KDHFCO_07590 or KDHFCO_09030 | -
cellobiose glucohydrolase | H2O + CELB => 2 D-Glucose | cytosol | 3.2.1.21 | KDHFCO_01005 or KDHFCO_02295 or KDHFCO_03965 or KDHFCO_05495 or KDHFCO_07585 or KDHFCO_07590 or KDHFCO_09030 | -
beta-glucosidase (methyl-alpha-D-glucoside) | H2O + alpha-Methyl-D-glucoside <=> D-Glucose + Methanol | cytosol | 3.2.1.21 | KDHFCO_01005 or KDHFCO_02295 or KDHFCO_03965 or KDHFCO_05495 or KDHFCO_07585 or KDHFCO_07590 or KDHFCO_09030 | -
beta-glucosidase | H2O + beta-Methylglucoside <=> D-Glucose + Methanol | cytosol | 3.2.1.21 | KDHFCO_01005 or KDHFCO_02295 or KDHFCO_03965 or KDHFCO_05495 or KDHFCO_07585 or KDHFCO_07590 or KDHFCO_09030 | -
beta-D-Glucosyl-2-coumarinate glucohydrolase | H2O + beta-D-Glucosyl-2-coumarinate => D-Glucose + 2-Coumarinate | cytosol | 3.2.1.21 | KDHFCO_01005 or KDHFCO_02295 or KDHFCO_03965 or KDHFCO_05495 or KDHFCO_07585 or KDHFCO_07590 or KDHFCO_09030 | -
D-Glucoside glucohydrolase | H2O + D-Glucoside => D-Glucose + ROH | cytosol | 3.2.1.21 | KDHFCO_01005 or KDHFCO_02295 or KDHFCO_03965 or KDHFCO_05495 or KDHFCO_07585 or KDHFCO_07590 or KDHFCO_09030 | -
Cyanoglycoside glucohydrolase | H2O + Cyanoglycoside => D-Glucose + Cyanohydrin | cytosol | 3.2.1.21 | KDHFCO_01005 or KDHFCO_02295 or KDHFCO_03965 or KDHFCO_05495 or KDHFCO_07585 or KDHFCO_07590 or KDHFCO_09030 | -
cellobiose glucohydrolase | H2O + beta-Cellobiose => 2 beta-D-Glucose | cytosol | 3.2.1.21 | KDHFCO_01005 or KDHFCO_02295 or KDHFCO_03965 or KDHFCO_05495 or KDHFCO_07585 or KDHFCO_07590 or KDHFCO_09030 | -
cellobiose glucohydrolase | H2O + alpha-Cellobiose => 2 ALPHA-D-GLUCOSE | cytosol | 3.2.1.21 | KDHFCO_01005 or KDHFCO_02295 or KDHFCO_03965 or KDHFCO_05495 or KDHFCO_07585 or KDHFCO_07590 or KDHFCO_09030 | -
Cyanoglycoside glucohydrolase | H2O + Cyanoglycoside => beta-D-Glucose + Cyanohydrin | cytosol | 3.2.1.21 | KDHFCO_01005 or KDHFCO_02295 or KDHFCO_03965 or KDHFCO_05495 or KDHFCO_07585 or KDHFCO_07590 or KDHFCO_09030 | -
Cyanoglycoside glucohydrolase | H2O + Cyanoglycoside => Cyanohydrin + ALPHA-D-GLUCOSE | cytosol | 3.2.1.21 | KDHFCO_01005 or KDHFCO_02295 or KDHFCO_03965 or KDHFCO_05495 or KDHFCO_07585 or KDHFCO_07590 or KDHFCO_09030 | -
beta-D-Glucosyl-2-coumarinate glucohydrolase | H2O + beta-D-Glucosyl-2-coumarinate => beta-D-Glucose + 2-Coumarinate | cytosol | 3.2.1.21 | KDHFCO_01005 or KDHFCO_02295 or KDHFCO_03965 or KDHFCO_05495 or KDHFCO_07585 or KDHFCO_07590 or KDHFCO_09030 | -
beta-D-Glucosyl-2-coumarinate glucohydrolase | H2O + beta-D-Glucosyl-2-coumarinate => 2-Coumarinate + ALPHA-D-GLUCOSE | cytosol | 3.2.1.21 | KDHFCO_01005 or KDHFCO_02295 or KDHFCO_03965 or KDHFCO_05495 or KDHFCO_07585 or KDHFCO_07590 or KDHFCO_09030 | -
1,4-beta-D-Glucan glucohydrolase | H2O + Cellulose => beta-D-Glucose | cytosol | 3.2.1.21 | KDHFCO_01005 or KDHFCO_02295 or KDHFCO_03965 or KDHFCO_05495 or KDHFCO_07585 or KDHFCO_07590 or KDHFCO_09030 | -
Extracellular cellulose degradation | 499 H2O + Cellulose-e0 => 500 D-Glucose | extracellular space | 3.2.1.21 | KDHFCO_01005 or KDHFCO_02295 or KDHFCO_03965 or KDHFCO_05495 or KDHFCO_07585 or KDHFCO_07590 or KDHFCO_09030 | -

Genes: KDHFCO_01005, KDHFCO_02295, KDHFCO_03965, KDHFCO_05495, KDHFCO_07585, KDHFCO_07590, KDHFCO_09030

Subsystem: alpha-tomatine degradation